AGORA2 Bacillus mycoides BtB2 4: Reactions with no subsystem
Organism: Bacillus mycoides BtB2 4
26 reactions and 56 genes.

1. ATP synthase (four protons for one ATP), EC 3.6.3.14
   ADP [cytosol] + 4 H+ [extracellular space] + phosphate [cytosol] => ATP [cytosol] + H2O [cytosol] + 3 H+ [cytosol]
   Genes: Bacillus_mycoides_BtB2_4__.RAST.CDS.5239 and unknown gene and (Bacillus_mycoides_BtB2_4__.RAST.CDS.4709 or Bacillus_mycoides_BtB2_4__.RAST.CDS.3227 or Bacillus_mycoides_BtB2_4__.RAST.CDS.5247 or Bacillus_mycoides_BtB2_4__.RAST.CDS.822) and Bacillus_mycoides_BtB2_4__.RAST.CDS.5241 and unknown gene and Bacillus_mycoides_BtB2_4__.RAST.CDS.5243 and unknown gene and Bacillus_mycoides_BtB2_4__.RAST.CDS.5242 and Bacillus_mycoides_BtB2_4__.RAST.CDS.5240
   MetaNetX MNXR81785

2. cytochrome oxidase bd (ubiquinol-8: 2 protons), EC 1.10.3.14
   2 H+ [cytosol] + 0.5 O2 [cytosol] + Ubiquinol-8 [cytosol] => H2O [cytosol] + 2 H+ [extracellular space] + Ubiquinone-8 [cytosol]
   Genes: 1053197.3.1767_17.peg or 1053197.3.1768_19.peg or 1053197.3.4695_17.peg or 1053197.3.4696_19.peg or 1053197.3.5100_17.peg or 1053197.3.5101_19.peg
   MetaNetX MNXR55178

3. menaquinol oxidase (7:2 protons), EC 1.10.3.12
   4 H+ [cytosol] + Menaquinol 7 [cytosol] + 0.5 O2 [cytosol] => H2O [cytosol] + 4 H+ [extracellular space] + Menaquinone 7 [cytosol]
   Genes: Bacillus_mycoides_BtB2_4__.RAST.CDS.559 and Bacillus_mycoides_BtB2_4__.RAST.CDS.557 and Bacillus_mycoides_BtB2_4__.RAST.CDS.560 and Bacillus_mycoides_BtB2_4__.RAST.CDS.558
   MetaNetX MNXR94323

4. Cytochrome-c reductase (menaquinol 7: 3 protons), EC 1.10.2.2
   2 Ferricytochrome c [cytosol] + H+ [cytosol] + Menaquinol 7 [cytosol] <=> 2 Ferrocytochrome C [cytosol] + 3 H+ [extracellular space] + Menaquinone 7 [cytosol]
   Genes: Bacillus_mycoides_BtB2_4__.RAST.CDS.1410 and Bacillus_mycoides_BtB2_4__.RAST.CDS.1411 and Bacillus_mycoides_BtB2_4__.RAST.CDS.1412
   MetaNetX MNXR94321

5. cytochrome-c oxidase (2 protons), EC 1.9.3.1
   2 Ferrocytochrome C + 2 H+ + 0.5 O2 => 2 Ferricytochrome c + H2O  (cytosol)
   Genes: Bacillus_mycoides_BtB2_4__.RAST.CDS.3876 or Bacillus_mycoides_BtB2_4__.RAST.CDS.3873 or Bacillus_mycoides_BtB2_4__.RAST.CDS.3875 or Bacillus_mycoides_BtB2_4__.RAST.CDS.3874
   MetaNetX MNXR68605

6. cytochrome-c oxidase (H+/e- = 2), EC 1.9.3.1
   2 Ferrocytochrome C [cytosol] + 6 H+ [cytosol] + 0.5 O2 [cytosol] => 2 Ferricytochrome c [cytosol] + H2O [cytosol] + 4 H+ [extracellular space]
   Genes: Bacillus_mycoides_BtB2_4__.RAST.CDS.3876 and Bacillus_mycoides_BtB2_4__.RAST.CDS.3875 and Bacillus_mycoides_BtB2_4__.RAST.CDS.3873 and Bacillus_mycoides_BtB2_4__.RAST.CDS.3874
   MetaNetX MNXR80471

7. FMNH2-dependent monooxygenase, EC 1.14.14.5
   Reduced FMN + Isethionic acid + O2 => FMN + glycolaldehyde + H2O + H+ + Sulfite  (cytosol)
   Genes: Bacillus_mycoides_BtB2_4__.RAST.CDS.2764
   MetaNetX MNXR82815

8. FMNH2-dependent monooxygenase (methanesulfonate), EC 1.14.14.34, 1.14.14.5, 1.14.14.
   Reduced FMN + methanesulfonate + O2 => formaldehyde + FMN + H2O + H+ + Sulfite  (cytosol)
   Genes: Bacillus_mycoides_BtB2_4__.RAST.CDS.2764
   MetaNetX MNXR82816

9. FMNH2-dependent monooxygenase (ethanesulfonate)
   ethanesulfonate + Reduced FMN + O2 => Acetaldehyde + FMN + H2O + H+ + Sulfite  (cytosol)
   Genes: Bacillus_mycoides_BtB2_4__.RAST.CDS.2764
   MetaNetX MNXR82817

10. FMNH2-dependent monooxygenase (butanesulfonate), EC 1.14.14.5
   butanesulfonate + Reduced FMN + O2 => Butanal + FMN + H2O + H+ + Sulfite  (cytosol)
   Genes: Bacillus_mycoides_BtB2_4__.RAST.CDS.2764
   MetaNetX MNXR82818

11. FMN-dependent monooxygenase (hexanesulfonate)
   Reduced FMN + hexanesulfonate + O2 => FMN + H2O + H+ + hexanal + Sulfite  (cytosol)
   Genes: Bacillus_mycoides_BtB2_4__.RAST.CDS.2764
   MetaNetX MNXR94327

12. FMNH2-dependent monooxygenase (sulfoacetate)
   Reduced FMN + O2 + sulfoacetate => FMN + glyoxylate + H2O + H+ + Sulfite  (cytosol)
   Genes: Bacillus_mycoides_BtB2_4__.RAST.CDS.2764
   MetaNetX MNXR82820

13. hydrogenase (ubiquinone-8: 2 protons), EC 1.12.99.6
   Hydrogen [cytosol] + 2 H+ [cytosol] + Ubiquinone-8 [cytosol] => 2 H+ [extracellular space] + Ubiquinol-8 [cytosol]
   Genes: unknown genes and (Bacillus_mycoides_BtB2_4__.RAST.CDS.1783 or Bacillus_mycoides_BtB2_4__.RAST.CDS.4747 or Bacillus_mycoides_BtB2_4__.RAST.CDS.5152) and unknown genes
   MetaNetX MNXR69266

14. NADH dehydrogenase (ubiquinone-8 ), EC 1.6.5.3
   H+ + NADH + Ubiquinone-8 => NAD+ + Ubiquinol-8  (cytosol)
   Genes: Bacillus_mycoides_BtB2_4__.RAST.CDS.4862 or Bacillus_mycoides_BtB2_4__.RAST.CDS.1105 or Bacillus_mycoides_BtB2_4__.RAST.CDS.4875 or Bacillus_mycoides_BtB2_4__.RAST.CDS.5019
   MetaNetX MNXR83430

15. NADH dehydrogenase (ubiquinone-8 & 3.5 protons), EC 1.6.5.3
   4.5 H+ [cytosol] + NADH [cytosol] + Ubiquinone-8 [cytosol] => 3.5 H+ [extracellular space] + NAD+ [cytosol] + Ubiquinol-8 [cytosol]
   Genes: Bacillus_mycoides_BtB2_4__.RAST.CDS.1866 or (Bacillus_mycoides_BtB2_4__.RAST.CDS.5226 and Bacillus_mycoides_BtB2_4__.RAST.CDS.5232 and unknown genes and Bacillus_mycoides_BtB2_4__.RAST.CDS.5234 and unknown gene and Bacillus_mycoides_BtB2_4__.RAST.CDS.5229 and Bacillus_mycoides_BtB2_4__.RAST.CDS.5231 and Bacillus_mycoides_BtB2_4__.RAST.CDS.5228 and Bacillus_mycoides_BtB2_4__.RAST.CDS.5225 and Bacillus_mycoides_BtB2_4__.RAST.CDS.5230 and Bacillus_mycoides_BtB2_4__.RAST.CDS.5227 and Bacillus_mycoides_BtB2_4__.RAST.CDS.5235 and Bacillus_mycoides_BtB2_4__.RAST.CDS.5224)
   MetaNetX MNXR83431

16. NADH dehydrogenase (demethylmenaquinone-8 & 2.8 protons), EC 1.6.5.3
   2-Demethylmenaquinone 8 [cytosol] + 3.8 H+ [cytosol] + NADH [cytosol] => 2-Demethylmenaquinol 8 [cytosol] + 2.8 H+ [extracellular space] + NAD+ [cytosol]
   Genes: Bacillus_mycoides_BtB2_4__.RAST.CDS.1866
   MetaNetX MNXR69517

17. NADH dehydrogenase (demethylmenaquinone-8 & 0 protons), EC 1.6.5.3
   2-Demethylmenaquinone 8 + H+ + NADH => 2-Demethylmenaquinol 8 + NAD+  (cytosol)
   Genes: Bacillus_mycoides_BtB2_4__.RAST.CDS.5019 or Bacillus_mycoides_BtB2_4__.RAST.CDS.4862 or Bacillus_mycoides_BtB2_4__.RAST.CDS.1105 or Bacillus_mycoides_BtB2_4__.RAST.CDS.4875
   MetaNetX MNXR26765

18. Nitrate reductase (Ubiquinol-8), EC 1.7.99.4
   2 H+ [cytosol] + Nitrate [cytosol] + Ubiquinol-8 [cytosol] => H2O [cytosol] + 2 H+ [extracellular space] + Nitrite [cytosol] + Ubiquinone-8 [cytosol]
   Genes: 1053197.3.1946_1.peg or 1053197.3.1947_2.peg or 1053197.3.1948_4.peg or 1053197.3.1949_3.peg
   MetaNetX MNXR55771

19. nitrite Reductase (NADH), EC 1.7.1.15
   5 H+ + 3 NADH + Nitrite => 2 H2O + 3 NAD+ + Ammonium  (cytosol)
   Genes: 1053197.3.1964_52.peg or 1053197.3.1965_49.peg
   MetaNetX MNXR83471

20. Nitrite reductase (NADP), EC 1.7.1.4
   5 H+ + 3 NADPH + Nitrite => 2 H2O + 3 NADP+ + Ammonium  (cytosol)
   Genes: 1053197.3.1964_52.peg or 1053197.3.1965_49.peg
   MetaNetX MNXR83472

21. Cytochrome oxidase, proton pump (Menaquinol), EC 1.10.3.12
   4 H+ [cytosol] + Menaquinol 8 [cytosol] + 0.5 O2 [cytosol] => H2O [cytosol] + 4 H+ [extracellular space] + Menaquinone 8 [cytosol]
   Genes: 1053197.3.3827_8.peg or 1053197.3.3828_7.peg or 1053197.3.3829_6.peg or 1053197.3.3830_5.peg

22. NADH dehydrogenase (menaquinone-8 & 0 protons), EC 1.6.5.3
   H+ + Menaquinone 8 + NADH => Menaquinol 8 + NAD+  (cytosol)
   Genes: Bacillus_mycoides_BtB2_4__.RAST.CDS.5019 or Bacillus_mycoides_BtB2_4__.RAST.CDS.4862 or Bacillus_mycoides_BtB2_4__.RAST.CDS.1105 or Bacillus_mycoides_BtB2_4__.RAST.CDS.4875
   MetaNetX MNXR83428

23. cytochrome oxidase bd (menaquinol-8: 2 protons), EC 1.10.3.12
   2 H+ [cytosol] + Menaquinol 8 [cytosol] + 0.5 O2 [cytosol] => H2O [cytosol] + 2 H+ [extracellular space] + Menaquinone 8 [cytosol]
   Genes: 1053197.3.1767_17.peg or 1053197.3.1768_19.peg or 1053197.3.4695_17.peg or 1053197.3.4696_19.peg or 1053197.3.5100_17.peg or 1053197.3.5101_19.peg
   MetaNetX MNXR68616

24. NADH dehydrogenase (menaquinone-8 & 2 protons), EC 1.6.5.3
   3 H+ [cytosol] + Menaquinone 8 [cytosol] + NADH [cytosol] => 2 H+ [extracellular space] + Menaquinol 8 [cytosol] + NAD+ [cytosol]
   Genes: Bacillus_mycoides_BtB2_4__.RAST.CDS.1866
   MetaNetX MNXR69516

25. Nitrate reductase (Menaquinol-8), EC 1.7.99.4
   2 H+ [cytosol] + Menaquinol 8 [cytosol] + Nitrate [cytosol] => H2O [cytosol] + 2 H+ [extracellular space] + Menaquinone 8 [cytosol] + Nitrite [cytosol]
   Genes: 1053197.3.1946_1.peg or 1053197.3.1947_2.peg or 1053197.3.1948_4.peg or 1053197.3.1949_3.peg
   MetaNetX MNXR69545

26. bio1
   0.0030965 10-Formyltetrahydrofolate + 0.0030965 2-Demethylmenaquinone 8 + 0.0030965 5-Methyltetrahydrofolate + 0.0030965 acyl carrier protein + 0.025011 Peptidoglycan polymer (n subunits) + 0.0030965 Adenosylcobalamin + 0.42793 L-alanine + 0.0030965 S-Adenosyl-L-methionine + 0.2467 L-arginine + 0.20083 L-asparagine + 0.20083 L-aspartate + 40.1102 ATP + 0.0030965 calcium(2+) + 0.0030965 Chloride + 0.010648 cardiolipin (tetraoctadecanoyl, n-C18:0) + 0.010648 cardiolipin (14-methyl-hexadecanoyl, anteiso-C17) + 0.010648 cardiolipin (15-methyl-hexadecanoyl, iso-C17) + 0.0030965 CoA + 0.0030965 Co2+ + 0.084104 CTP + 0.0030965 Cu2+ + 0.076147 L-cysteine + 0.020822 dATP + 0.011224 dCTP + 0.011224 dGTP + DNA replication + 0.020822 dTTP + 0.0030965 FAD + 0.0030965 Fe2+ + 0.0030965 Fe3+ + 0.21909 L-glutamine + 0.21909 L-glutamate + 0.50987 Glycine + 0.001806 glycerol teichoic acid (n=45), linked, unsubstituted + 0.001806 glycerol teichoic acid (n=45), linked, D-ala substituted + 0.001806 glycerol teichoic acid (n=45), linked, glucose substituted + 0.0030965 Reduced glutathione + 0.13541 GTP + 35.5403 H2O + 0.079264 L-histidine + 0.2418 L-isoleucine + 0.0030965 potassium + 0.37539 L-leucine + 0.28544 L-lysine + 0.1278 L-methionine + 0.0030965 magnesium + 0.0030965 Mn2+ + 0.0030965 Menaquinone 8 + 0.0030965 NAD+ + 0.0030965 NADP+ + 0.010648 phosphatidylethanolamine (dioctadecanoyl, n-C18:0) + 0.010648 Phosphatidylethanolamine (14-methyl-hexadecanoyl, anteiso-C17) + 0.010648 Phosphatidylethanolamine (15-methyl-hexadecanoyl, iso-C17) + 0.010648 Phosphatidylglycerol (dioctadecanoyl, n-C18:0) + 0.010648 Phosphatidylglycerol (14-methyl-hexadecanoyl, anteiso-C17) + 0.010648 Phosphatidylglycerol (15-methyl-hexadecanoyl, iso-C17) + 0.15452 L-phenylalanine + 0.0030965 Protoheme + 0.18435 L-proline + Protein biosynthesis + 0.0030965 Putrescine + 0.0030965 Pyridoxal 5-phosphate + 0.0030965 Ubiquinone-8 + 0.0030965 Riboflavin + RNA transcription + 0.17946 L-serine + 0.0030965 Siroheme + 0.0030965 sulfate + 0.0030965 Spermidine + 0.001885 minor teichoic acid (acetylgalactosamine glucose phosphate, n=30) + 0.0030965 5,6,7,8-Tetrahydrofolate + 0.0030965 Thiamine diphosphate + 0.21107 L-threonine + 0.047202 L-tryptophan + 0.12068 L-tyrosine + 0.025011 Undecaprenyl diphosphate + 0.090832 UTP + 0.35223 L-valine + 0.0030965 Zinc => 0.025011 Peptidoglycan polymer (n-1 subunits) + 40 ADP + 0.0030965 apoprotein + Produced biomass + 0.0030965 Cobinamide + 0.0030965 5,6-Dimethylbenzimidazole + 40 H+ + 39.9969 phosphate + 0.48461 Diphosphate  (cytosol)

Genes: Bacillus_mycoides_BtB2_4__.RAST.CDS.5239, Bacillus_mycoides_BtB2_4__.RAST.CDS.4709, Bacillus_mycoides_BtB2_4__.RAST.CDS.3227, Bacillus_mycoides_BtB2_4__.RAST.CDS.5247, Bacillus_mycoides_BtB2_4__.RAST.CDS.822, Bacillus_mycoides_BtB2_4__.RAST.CDS.5241, Bacillus_mycoides_BtB2_4__.RAST.CDS.5243, Bacillus_mycoides_BtB2_4__.RAST.CDS.5242, Bacillus_mycoides_BtB2_4__.RAST.CDS.5240, Bacillus_mycoides_BtB2_4__.RAST.CDS.3876, Bacillus_mycoides_BtB2_4__.RAST.CDS.3873, Bacillus_mycoides_BtB2_4__.RAST.CDS.3875, Bacillus_mycoides_BtB2_4__.RAST.CDS.3874, Bacillus_mycoides_BtB2_4__.RAST.CDS.1410, Bacillus_mycoides_BtB2_4__.RAST.CDS.1411, Bacillus_mycoides_BtB2_4__.RAST.CDS.1412, 1053197.3.3827_8.peg, 1053197.3.3828_7.peg, 1053197.3.3829_6.peg, 1053197.3.3830_5.peg, 1053197.3.1767_17.peg, 1053197.3.1768_19.peg, 1053197.3.4695_17.peg, 1053197.3.4696_19.peg, 1053197.3.5100_17.peg, 1053197.3.5101_19.peg, Bacillus_mycoides_BtB2_4__.RAST.CDS.559, Bacillus_mycoides_BtB2_4__.RAST.CDS.557, Bacillus_mycoides_BtB2_4__.RAST.CDS.560, Bacillus_mycoides_BtB2_4__.RAST.CDS.558, Bacillus_mycoides_BtB2_4__.RAST.CDS.2764, Bacillus_mycoides_BtB2_4__.RAST.CDS.1783, Bacillus_mycoides_BtB2_4__.RAST.CDS.4747, Bacillus_mycoides_BtB2_4__.RAST.CDS.5152, Bacillus_mycoides_BtB2_4__.RAST.CDS.5019, Bacillus_mycoides_BtB2_4__.RAST.CDS.4862, Bacillus_mycoides_BtB2_4__.RAST.CDS.1105, Bacillus_mycoides_BtB2_4__.RAST.CDS.4875, Bacillus_mycoides_BtB2_4__.RAST.CDS.1866, Bacillus_mycoides_BtB2_4__.RAST.CDS.5226, Bacillus_mycoides_BtB2_4__.RAST.CDS.5232, Bacillus_mycoides_BtB2_4__.RAST.CDS.5234, Bacillus_mycoides_BtB2_4__.RAST.CDS.5229, Bacillus_mycoides_BtB2_4__.RAST.CDS.5231, Bacillus_mycoides_BtB2_4__.RAST.CDS.5228, Bacillus_mycoides_BtB2_4__.RAST.CDS.5225, Bacillus_mycoides_BtB2_4__.RAST.CDS.5230, Bacillus_mycoides_BtB2_4__.RAST.CDS.5227, Bacillus_mycoides_BtB2_4__.RAST.CDS.5235, Bacillus_mycoides_BtB2_4__.RAST.CDS.5224, 1053197.3.1946_1.peg, 1053197.3.1947_2.peg, 1053197.3.1948_4.peg, 1053197.3.1949_3.peg, 1053197.3.1964_52.peg, 1053197.3.1965_49.peg